output_orthofinder_from_HS (PaulineGHG/aucomana): adenosine nucleotides degradation I
Organism: an organism or community that the file does not name
6 reactions and 10 genes.

1. inosine-5'-monophosphate dehydrogenase
   NAD+ + IMP + H2O <-> XMP + NADH + H+  (cytosol)
   Genes: ECIAI1_2560

2. UDP-sugar hydrolase/5'-nucleotidase
   XMP + H2O -> xanthosine + phosphate  (cytosol)
   Genes: (ECIAI1_2845) or (ECIAI1_0483) or (ECIAI1_4596) or (ECIAI1_2365)

3. nonspecific ribonucleoside hydrolase RihC
   xanthosine + H2O -> D-ribofuranose + xanthine  (cytosol)
   Genes: ECIAI1_0031

4. xanthine dehydrogenase
   xanthine + H2O + NAD+ <-> urate + NADH + H+  (cytosol)
   Genes: (ECIAI1_2986) or (ECIAI1_2987) or (ECIAI1_2988)

5. inosine-uridine preferring nucleoside hydrolase
   inosine + H2O -> D-ribofuranose + hypoxanthine  (cytosol)
   Genes: (ECIAI1_0635) or (ECIAI1_0031)

6. xanthine dehydrogenase
   hypoxanthine + NAD+ + H2O -> xanthine + NADH + H+  (cytosol)
   Genes: (ECIAI1_2986) or (ECIAI1_2987) or (ECIAI1_2988)

Genes: ECIAI1_2560, ECIAI1_0635, ECIAI1_0031, ECIAI1_2986, ECIAI1_2987, ECIAI1_2988, ECIAI1_2845, ECIAI1_0483, ECIAI1_4596, ECIAI1_2365